One subsystem of agita_genomic (mishakula-group/Dechloromonas_agitata_GSM), a genome-scale metabolic model of an organism or community that the file does not name: 3 reactions and 3 genes.
The model file names no subsystems; reactions are grouped by the subsystem or pathway that their identifiers have in BiGG, VMH, KEGG or MetaCyc, so a group may be only a fragment of its pathway.

reaction | equation | compartment | EC | gene rule | PMID
4-Carboxymethylenebut-2-en-4-olide lactonohydrolase | 4-Carboxymethylenebut-2-en-4-olide + H2O-c0 -> Maleylacetate + H+-c0 | cytosol | 3.1.1.45 | NZ_KI912532_1_667657_666794 | -
4-Hydroxymuconic-semialdehyde:NAD+ oxidoreductase | 4-Hydroxymuconic semialdehyde + H2O-c0 + NAD-c0 -> Maleylacetate + 2 H+-c0 + NADH-c0 | cytosol | 1.2.1.61 | NZ_KI912532_1_1338018_1336594 or NZ_KI912532_1_1972421_1970919 | -
4-carboxymethylenebut-2-en-4-olide lactonohydrolase | trans-4-Carboxymethylenebut-2-en-4-olide + H2O-c0 -> Maleylacetate + H+-c0 | cytosol | 3.1.1.45 | NZ_KI912532_1_667657_666794 | -

Subsystem: Chlorocyclohexane and chlorobenzene degradation